One subsystem of EMBL GEMs Alloprevotella rava F0323, a genome-scale metabolic model of Alloprevotella rava F0323: 69 reactions and 54 genes.
The model file names no subsystems; reactions are grouped by the subsystem or pathway that their identifiers have in BiGG, VMH, KEGG or MetaCyc, so a group may be only a fragment of its pathway.

1. 4-amino-4-deoxychorismate synthase, EC 2.6.1.85
   Chorismate + L-Glutamine → 4-amino-4-deoxychorismate + L-Glutamate  (cytosol)

2. 4-aminobenzoate synthase, EC 4.1.3.38
   4-amino-4-deoxychorismate → 4-Aminobenzoate + H+ + Pyruvate  (cytosol)
   Genes: WP_009346493.1

3. 1-deoxy-D-xylulose 5-phosphate synthase, EC 2.2.1.7
   Glyceraldehyde 3-phosphate + H+ + Pyruvate → CO2 + 1-deoxy-D-xylulose 5-phosphate  (cytosol)
   Genes: WP_009346998.1

4. 1-deoxy-D-xylulose reductoisomerase, EC 1.1.1.267
   1-deoxy-D-xylulose 5-phosphate + H+ + NADPH → 2-C-methyl-D-erythritol 4-phosphate + NADP+  (cytosol)
   Genes: WP_009346454.1

5. 2-C-methyl-D-erythritol 4-phosphate cytidylyltransferase, EC 2.7.7.60
   2-C-methyl-D-erythritol 4-phosphate + CTP + H+ → 4-(cytidine 5'-diphospho)-2-C-methyl-D-erythritol + Diphosphate  (cytosol)
   Genes: WP_009347845.1

6. 4-(cytidine 5'-diphospho)-2-C-methyl-D-erythritol kinase, EC 2.7.1.148
   4-(cytidine 5'-diphospho)-2-C-methyl-D-erythritol + ATP → 2-phospho-4-(cytidine 5'-diphospho)-2-C-methyl-D-erythritol + ADP + H+  (cytosol)
   Genes: WP_009346638.1

7. 2-C-methyl-D-erythritol 2,4-cyclodiphosphate synthase, EC 4.6.1.12
   2-phospho-4-(cytidine 5'-diphospho)-2-C-methyl-D-erythritol → 2-C-methyl-D-erythritol 2,4-cyclodiphosphate + CMP  (cytosol)
   Genes: WP_009346591.1

8. Pyridoxine 5'-phosphate synthase
   1-deoxy-D-xylulose 5-phosphate + NAD+ + O-Phospho-4-hydroxy-L-threonine → CO2 + H+ + 2 H2O + NADH + Pyridoxine 5'-phosphate + Phosphate  (cytosol)
   Genes: WP_009348322.1 or (WP_009346680.1 and WP_009348322.1)

9. Pyridoxine 5-phosphate phosphatase, EC 3.1.3.74
   H2O + Pyridoxine 5'-phosphate → Phosphate + Pyridoxine  (cytosol)
   Genes: WP_009346776.1

10. Dihydrofolate synthase, EC 6.3.2.17
   ATP + Dihydropteroate + L-Glutamate → ADP + 7,8-Dihydrofolate + H+ + Phosphate  (cytosol)
   Genes: WP_009346650.1

11. Dihydrofolate reductase, EC 1.5.1.3
   7,8-Dihydrofolate + H+ + NADPH ⇌ NADP+ + 5,6,7,8-Tetrahydrofolate  (cytosol)
   Genes: WP_009347368.1

12. O-Phospho-4-hydroxy-L-threonine:2-oxoglutarate aminotransferase, EC 2.6.1.52
   L-Glutamate + 2-Oxo-3-hydroxy-4-phosphobutanoate ⇌ 2-Oxoglutarate + O-Phospho-4-hydroxy-L-threonine  (cytosol)
   Genes: WP_009348294.1

13. 2-oxoglutarate decarboxylase, EC 4.1.1.71
   2-Oxoglutarate + H+ + Thiamine diphosphate → CO2 + Succinate semialdehyde-thiamin diphosphate anion  (cytosol)
   Genes: WP_009347908.1

14. 2-succinyl-6-hydroxy-2,4-cyclohexadiene 1-carboxylate synthase
   Isochorismate + Succinate semialdehyde-thiamin diphosphate anion → 2-Succinyl-6-hydroxy-2,4-cyclohexadiene-1-carboxylate + Pyruvate + Thiamine diphosphate  (cytosol)
   Genes: WP_009347908.1 or WP_009348054.1

15. O-succinylbenzoate-CoA synthase, EC 4.2.1.113
   2-Succinyl-6-hydroxy-2,4-cyclohexadiene-1-carboxylate → H2O + O-Succinylbenzoate  (cytosol)

16. O-succinylbenzoate-CoA ligase, EC 6.2.1.26
   ATP + CoA + O-Succinylbenzoate → AMP + Diphosphate + O-Succinylbenzoyl-CoA  (cytosol)
   Genes: WP_009348057.1

17. 1,4-dihydroxy-2-napthoyl-CoA synthase
   H+ + O-Succinylbenzoyl-CoA → 1,4-dihydroxy-2-napthoyl-CoA + H2O  (cytosol)
   Genes: WP_009348056.1

18. 1,4-dihydroxy-2-napthoyl-CoA thioesterase
   1,4-dihydroxy-2-napthoyl-CoA + H2O → CoA + 1,4-Dihydroxy-2-naphthoate + H+  (cytosol)

19. 1,4-dihydroxy-2-naphthoate octaprenyltransferase
   1,4-Dihydroxy-2-naphthoate + All-trans-Octaprenyl diphosphate → 2-Demethylmenaquinone 8 + CO2 + H+ + Diphosphate  (cytosol)
   Genes: WP_009347252.1

20. 1,4-dihydroxy-2-naphthoate octaprenyltransferase, EC 2.5.1.74
   1,4-Dihydroxy-2-naphthoate + H+ + All-trans-Octaprenyl diphosphate → 2-Demethylmenaquinol 8 + CO2 + Diphosphate  (cytosol)
   Genes: WP_009347252.1

21. S-adenosylmethione:2-demthylmenaquinole methyltransferase (menaquinone 8), EC 2.1.1.163
   2-Demethylmenaquinol 8 + S-Adenosyl-L-methionine → S-Adenosyl-L-homocysteine + H+ + Menaquinol 8  (cytosol)
   Genes: WP_009346806.1

22. Naphthoate synthase, EC 4.1.3.36
   O-Succinylbenzoyl-CoA → CoA + 1,4-Dihydroxy-2-naphthoate  (cytosol)
   Genes: WP_009348056.1

23. Aspartate 1-decarboxylase, EC 4.1.1.15
   L-Aspartate + H+ → Beta-Alanine + CO2  (cytosol)
   Genes: WP_009348197.1

24. Pantothenate synthase, EC 6.3.2.1
   Beta-Alanine + ATP + (R)-Pantoate → AMP + H+ + (R)-Pantothenate + Diphosphate  (cytosol)
   Genes: WP_009348196.1

25. Pantothenate kinase, EC 2.7.1.33
   ATP + (R)-Pantothenate → D-4'-Phosphopantothenate + ADP + H+  (cytosol)
   Genes: WP_009346655.1 or WP_009346904.1

26. Phosphopantothenate-cysteine ligase, EC 6.3.2.5
   D-4'-Phosphopantothenate + CTP + L-Cysteine → N-((R)-4-Phosphopantothenoyl)-L-cysteine + CMP + H+ + Diphosphate  (cytosol)
   Genes: WP_009346748.1

27. Phosphopantothenoylcysteine decarboxylase, EC 4.1.1.36
   N-((R)-4-Phosphopantothenoyl)-L-cysteine + H+ → CO2 + Pantetheine 4'-phosphate  (cytosol)
   Genes: WP_009346748.1

28. Pantetheine-phosphate adenylyltransferase, EC 2.7.7.3
   ATP + H+ + Pantetheine 4'-phosphate → Dephospho-CoA + Diphosphate  (cytosol)
   Genes: WP_009347672.1

29. Dephospho-CoA kinase, EC 2.7.1.24
   ATP + Dephospho-CoA → ADP + CoA + H+  (cytosol)
   Genes: WP_009346965.1

30. 3,4-Dihydroxy-2-butanone-4-phosphate synthase, EC 4.1.99.12
   D-Ribulose 5-phosphate → 3,4-dihydroxy-2-butanone 4-phosphate + Formate + H+  (cytosol)
   Genes: WP_009347508.1

31. Riboflavin synthase, EC 2.5.1.78
   4-(1-D-Ribitylamino)-5-aminouracil + 3,4-dihydroxy-2-butanone 4-phosphate → 6,7-Dimethyl-8-(1-D-ribityl)lumazine + 2 H2O + Phosphate  (cytosol)
   Genes: WP_009346698.1 or (WP_009346698.1 and WP_009348220.1)

32. Riboflavin synthase, EC 2.5.1.9
   2 6,7-Dimethyl-8-(1-D-ribityl)lumazine → 4-(1-D-Ribitylamino)-5-aminouracil + Riboflavin  (cytosol)
   Genes: WP_009346698.1 or (WP_009346698.1 and WP_009348220.1)

33. Riboflavin kinase, EC 2.7.1.26
   ATP + Riboflavin → ADP + FMN + H+  (cytosol)
   Genes: WP_009347634.1

34. FMN adenylyltransferase, EC 2.7.7.2
   ATP + FMN + H+ → FAD + Diphosphate  (cytosol)
   Genes: WP_009347634.1

35. 1-hydroxy-2-methyl-2-(E)-butenyl 4-diphosphate reductase (dmpp), EC 1.17.1.2
   H+ + 1-hydroxy-2-methyl-2-(E)-butenyl 4-diphosphate + NADH → Dimethylallyl diphosphate + H2O + NAD+  (cytosol)
   Genes: WP_009347131.1 or WP_009348222.1

36. Dimethylallyltranstransferase, EC 2.5.1.1
   Dimethylallyl diphosphate + Isopentenyl diphosphate → Geranyl diphosphate + Diphosphate  (cytosol)
   Genes: WP_009347135.1

37. Geranyltranstransferase, EC 2.5.1.10
   Geranyl diphosphate + Isopentenyl diphosphate → Farnesyl diphosphate + Diphosphate  (cytosol)
   Genes: WP_009347135.1

38. Octaprenyl pyrophosphate synthase, EC 2.5.1.90
   Farnesyl diphosphate + 5 Isopentenyl diphosphate → All-trans-Octaprenyl diphosphate + 5 Diphosphate  (cytosol)
   Genes: WP_009347585.1

39. Undecaprenyl diphosphate synthase, EC 2.5.1, 2.5.1.31, 2.5.1.
   Farnesyl diphosphate + 8 Isopentenyl diphosphate → 8 Diphosphate + Undecaprenyl diphosphate  (cytosol)
   Genes: WP_009348023.1

40. Isopentenyl-diphosphate D-isomerase, EC 5.3.3.2
   Isopentenyl diphosphate ⇌ Dimethylallyl diphosphate  (cytosol)
   Genes: WP_009347403.1

41. Erythrose 4-phosphate dehydrogenase, EC 1.2.1.72
   D-Erythrose 4-phosphate + H2O + NAD+ ⇌ 4-Phospho-D-erythronate + 2 H+ + NADH  (cytosol)
   Genes: WP_009348134.1

42. Erythronate 4-phosphate (4per) dehydrogenase, EC 1.1.1.290
   4-Phospho-D-erythronate + NAD+ ⇌ H+ + NADH + 2-Oxo-3-hydroxy-4-phosphobutanoate  (cytosol)
   Genes: WP_040597931.1

43. GDP diphosphokinase, EC 2.7.6.5
   ATP + GDP → AMP + H+ + Guanosine 3',5'-bis(diphosphate)  (cytosol)
   Genes: WP_009346685.1 or WP_009348079.1

44. Guanosine-3',5'-bis(diphosphate) 3'-diphosphatase, EC 3.1.7.2
   H2O + Guanosine 3',5'-bis(diphosphate) → GDP + Diphosphate  (cytosol)
   Genes: WP_009346673.1 or WP_009348079.1

45. GTP cyclohydrolase I, EC 3.5.4.16
   GTP + H2O → 2-Amino-4-hydroxy-6-(erythro-1,2,3-trihydroxypropyl)dihydropteridine triphosphate + Formate + H+  (cytosol)
   Genes: WP_009346546.1 or WP_009346900.1

46. Dihydroneopterin triphosphate pyrophosphatase, EC 3.6.1.67
   2-Amino-4-hydroxy-6-(erythro-1,2,3-trihydroxypropyl)dihydropteridine triphosphate + H2O → Dihydroneopterin monophosphate + H+ + Diphosphate  (cytosol)
   Genes: WP_009347350.1 or WP_009347664.1

47. Dihydroneopterin monophosphate dephosphorylase, EC 3.6.1.-
   Dihydroneopterin monophosphate + H2O → Dihydroneopterin + Phosphate  (cytosol)
   Genes: WP_009347350.1

48. GTP cyclohydrolase II (25drapp), EC 3.5.4.25
   GTP + 3 H2O → 2,5-Diamino-6-(ribosylamino)-4-(3H)-pyrimidinone 5'-phosphate + Formate + 2 H+ + Diphosphate  (cytosol)
   Genes: WP_009347508.1

49. Diaminohydroxyphosphoribosylaminopryrimidine deaminase (25drapp), EC 3.5.4.26
   2,5-Diamino-6-(ribosylamino)-4-(3H)-pyrimidinone 5'-phosphate + H+ + H2O → 5-Amino-6-(5'-phosphoribosylamino)uracil + Ammonium  (cytosol)
   Genes: WP_009347929.1

50. 5-amino-6-(5-phosphoribosylamino)uracil reductase, EC 1.1.1.193
   5-Amino-6-(5'-phosphoribosylamino)uracil + H+ + NADPH → 5-Amino-6-(5'-phosphoribitylamino)uracil + NADP+  (cytosol)
   Genes: WP_009347929.1

51. Pyrimidine phosphatase, EC 3.1.3.-
   5-Amino-6-(5'-phosphoribitylamino)uracil + H2O → 4-(1-D-Ribitylamino)-5-aminouracil + Phosphate  (cytosol)

52. GTP diphosphokinase, EC 2.7.6.5
   ATP + GTP → AMP + Guanosine 3'-diphosphate 5'-triphosphate + H+  (cytosol)
   Genes: WP_009346685.1 or WP_009348079.1

53. Guanosine 3'-diphosphate 5'-triphosphate 3'-diphosphatase, EC 3.1.7.2
   Guanosine 3'-diphosphate 5'-triphosphate + H2O → GTP + Diphosphate  (cytosol)
   Genes: WP_009346673.1 or WP_009348079.1

54. Isochorismate synthase, EC 5.4.4.2
   Chorismate ⇌ Isochorismate  (cytosol)
   Genes: WP_009348052.1

55. 1-hydroxy-2-methyl-2-(E)-butenyl 4-diphosphate reductase (ipdp), EC 1.17.1.2
   H+ + 1-hydroxy-2-methyl-2-(E)-butenyl 4-diphosphate + NADH → H2O + Isopentenyl diphosphate + NAD+  (cytosol)
   Genes: WP_009347131.1 or WP_009348222.1

56. 3-methyl-2-oxobutanoate hydroxymethyltransferase, EC 2.1.2.11
   3-Methyl-2-oxobutanoate + H2O + 5,10-Methylenetetrahydrofolate → 2-Dehydropantoate + 5,6,7,8-Tetrahydrofolate  (cytosol)
   Genes: WP_009346465.1

57. 2-dehydropantoate 2-reductase, EC 1.1.1.169
   2-Dehydropantoate + H+ + NADPH → NADP+ + (R)-Pantoate  (cytosol)

58. NAD diphosphatase, EC 3.6.1.9
   H2O + NAD+ → AMP + 2 H+ + NMN  (cytosol)
   Genes: WP_009346430.1 or WP_009346686.1

59. Nicotinamide-nucleotide adenylyltransferase, EC 2.7.7.18
   ATP + H+ + NMN → NAD+ + Diphosphate  (cytosol)
   Genes: WP_009347664.1

60. NAD kinase, EC 2.7.1.23
   ATP + NAD+ → ADP + H+ + NADP+  (cytosol)
   Genes: WP_009346681.1

61. NAD synthase (nh3), EC 6.3.1.5
   ATP + Deamino-NAD+ + Ammonium → AMP + H+ + NAD+ + Diphosphate  (cytosol)
   Genes: WP_009348301.1

62. Nicotinamidase, EC 3.5.1.19
   H2O + Nicotinamide → Nicotinate + Ammonium  (cytosol)
   Genes: WP_009348092.1

63. Thiamine kinase, EC 2.7.1.89
   ATP + Thiamin → ADP + H+ + Thiamin monophosphate  (cytosol)

64. Thiamine-phosphate kinase, EC 2.7.4.16
   ATP + Thiamin monophosphate → ADP + Thiamine diphosphate  (cytosol)
   Genes: WP_009347027.1

65. D-alanine transaminase
   D-Alanine + Pyridoxal 5'-phosphate → Pyridoxamine 5'-phosphate + Pyruvate  (cytosol)
   Genes: WP_009346494.1

66. Pyridoxamine 5'-phosphate oxidase, EC 1.4.3.5
   H2O + O2 + Pyridoxamine 5'-phosphate → Hydrogen peroxide + Ammonium + Pyridoxal 5'-phosphate  (cytosol)

67. Alanine transaminase
   L-Alanine + Pyridoxal 5'-phosphate → Pyridoxamine 5'-phosphate + Pyruvate  (cytosol)
   Genes: WP_009346494.1

68. Pyridoxal 5-phosphate phosphatase, EC 3.1.3.74
   H2O + Pyridoxal 5'-phosphate → Phosphate + Pyridoxal  (cytosol)
   Genes: WP_009346776.1

69. Pyridoxal kinase, EC 2.7.1.35
   ATP + Pyridoxal → ADP + H+ + Pyridoxal 5'-phosphate  (cytosol)

Genes: WP_009346493.1, WP_009346494.1, WP_009346806.1, WP_009347929.1, WP_009348197.1, WP_009346638.1, WP_009347508.1, WP_009347368.1, WP_009346650.1, WP_009347252.1, WP_009348056.1, WP_009347135.1, WP_009347131.1, WP_009348222.1, WP_009347350.1, WP_009347664.1, WP_009346965.1, WP_009346454.1, WP_009346998.1, WP_009348134.1, WP_009347634.1, WP_009346685.1, WP_009348079.1, WP_009346673.1, WP_009346546.1, WP_009346900.1, WP_009348052.1, WP_009347403.1, WP_009346591.1, WP_009347845.1, WP_009346465.1, WP_009346430.1, WP_009346686.1, WP_009346681.1, WP_009348301.1, WP_009348092.1, WP_009347585.1, WP_009348294.1, WP_009347908.1, WP_009348196.1, WP_009348322.1, WP_009346680.1, WP_009346776.1, WP_040597931.1, WP_009346655.1, WP_009346904.1, WP_009346748.1, WP_009347672.1, WP_009346698.1, WP_009348220.1, WP_009348054.1, WP_009348057.1, WP_009347027.1, WP_009348023.1

Subsystem: Cofactor and Prosthetic Group Biosynthesis